Nucleotides and nucleic acids in an organism or community that the file does not name
Subsystem of SRR9220443.asm1 (Gibbons-Lab/2021_microbiome_course_data), a genome-scale metabolic model of an organism or community that the file does not name. It holds 3 reactions and 2 genes.
The model file names no subsystems; reactions are grouped by the subsystem or pathway that their identifiers have in BiGG, VMH, KEGG or MetaCyc, so a group may be only a fragment of its pathway.

- ATP + N2-Formyl-N1-(5-phospho-D-ribosyl)glycinamide + L-Glutamine + H2O => ADP + 2-(Formamido)-N1-(5-phospho-D-ribosyl)acetamidine + L-Glutamate + 2 H+ + Phosphate in the cytosol. Phosphoribosylformylglycinamidine synthase (EC 6.3.5.3), encoded by k141_20_66.
- ATP + 2-(Formamido)-N1-(5-phospho-D-ribosyl)acetamidine => ADP + 5-amino-1-(5-phospho-D-ribosyl)imidazole + H+ + Phosphate in the cytosol. Phosphoribosylaminoimidazole synthetase (EC 6.3.3.1), encoded by k141_20_62.
- 2 H2O + O2 + Urate => Allantoin + CO2 + Hydrogen peroxide in the cytosol. Uricase (EC 1.7.3.3), no gene assigned.